# De Novo Triacylglycerol Biosynthesis TG(14:0/14:1(9Z)/22:6(4Z,7Z,10Z,13Z,16Z,19Z)) (SMP0072706, PW073722)

Organism: Bos taurus
Category: Metabolic
Propagated by homology from PW017284

## Description
A triglyceride (TG, triacylglycerol, TAG, or triacylglyceride) is an ester derived from glycerol and three fatty acids. Triglycerides are the main constituents of body fat in humans and other animals, as well as vegetable fat. They are also present in the blood to enable the bidirectional transference of adipose fat and blood glucose from the liver, and are a major component of human skin oils (Wikipedia). De novo biosynthesis of triglycerides is also known as the phosphatidic acid pathway, and it is mainly associated with the liver and adipose tissue. All membrane-localized enzymes are coloured dark green in the image. First, dihydroxyacetone phosphate (or glycerone phosphate) from glycolysis is used by the cytosolic enzyme glycerol-3-phosphate dehydrogenase [NAD(+)] to synthesize sn-glycerol 3-phosphate. Second, the mitochondrial outer membrane enzyme glycerol-3-phosphate acyltransferase esterifies an acyl-group to the sn-1 position of sn-glycerol 3-phosphate to form 1-acyl-sn-glycerol 3-phosphate (lysophosphatidic acid or LPA). The next three steps are localized to the endoplasmic reticulum membrane. The enzyme 1-acyl-sn-glycerol-3-phosphate acyltransferase converts LPA into phosphatidic acid (1,2-diacyl-sn-glycerol 3-phosphate) by esterifying an acyl-group to the sn-2 position of the glycerol backbone. Next, magnesium-dependent phosphatidate phosphatase catalyzes the conversion of phosphatidic acid into diacylglycerol. Last, the enzyme diacylglycerol O-acyltransferase synthesizes triacylglycerol from diacylglycerol and a fatty acyl-CoA.

## Proteins
Glycerol-3-phosphate dehydrogenase [NAD(+)], cytoplasmic (GPD1, Q5EA88); Dihydroxyacetone phosphate acyltransferase (GNPAT, A4IF87); Lipin 1 (LPIN1, E1BPE8); Diacylglycerol O-acyltransferase 1 (DGAT1, Q8MK44); 1-acyl-sn-glycerol-3-phosphate acyltransferase alpha (AGPAT1, Q95JH2)

## Metabolites
Coenzyme A; DG(14:0/14:1(9Z)/0:0); Dihydroxyacetone phosphate; Docosahexaenoyl-CoA; Glycerol 3-phosphate; Hydrogen Ion; LPA(14:0/0:0); Myristoleoyl-CoA; NAD; NADH; PA(14:0/14:1(9Z)); Phosphate; TG(14:0/14:1(9Z)/22:6(4Z,7Z,10Z,13Z,16Z,19Z)); Tetradecanoyl-CoA; Water

## Reactions and transport
1. NADH + Dihydroxyacetone phosphate + Hydrogen Ion => NAD + Glycerol 3-phosphate; enzyme: Glycerol-3-phosphate dehydrogenase [NAD(+)], cytoplasmic (GPD1)
2. Tetradecanoyl-CoA + Glycerol 3-phosphate => Coenzyme A + LPA(14:0/0:0); enzyme: Dihydroxyacetone phosphate acyltransferase (GNPAT)
3. Transport: LPA(14:0/0:0) [Mitochondrial Outer Membrane] => LPA(14:0/0:0) [Endoplasmic Reticulum Membrane]
4. LPA(14:0/0:0) + Myristoleoyl-CoA => Coenzyme A + PA(14:0/14:1(9Z)); enzyme: 1-acyl-sn-glycerol-3-phosphate acyltransferase alpha (AGPAT1)
5. PA(14:0/14:1(9Z)) + Water => DG(14:0/14:1(9Z)/0:0) + Phosphate; enzyme: Lipin 1 (LPIN1)
6. Docosahexaenoyl-CoA + DG(14:0/14:1(9Z)/0:0) => Coenzyme A + TG(14:0/14:1(9Z)/22:6(4Z,7Z,10Z,13Z,16Z,19Z)); enzyme: Diacylglycerol O-acyltransferase 1 (DGAT1)

## Linked pathways
Glycolysis via Dihydroxyacetone phosphate

## References
PMID 8944226